GCA_001077535.2 (dienerlab/2026_strain_course): UDP-N-acetylmuramoyl-pentapeptide biosynthesis I (meso-diaminopimelate containing)
Organism: an organism or community that the file does not name
10 reactions and 12 genes.

1. glutamate racemase (rxn00193_c0), EC 5.1.1.3
   L-Glutamate ⇌ D-Glutamate  (cytosol)
   Genes: CP011968_1_2205 or CP011968_1_3488 or CP011968_1_3504 or CP011968_1_497

2. UDP-N-acetylmuramoyl-L-alanine:D-glutamate ligase(ADP-forming) (rxn02008_c0), EC 6.3.2.9
   ATP + D-Glutamate + UDP-N-acetylmuramoyl-L-alanine → Phosphate + H+ + ADP + UDP-N-acetylmuramoyl-L-alanyl-D-glutamate  (cytosol)
   Genes: CP011968_1_2614

3. UDP-N-acetylmuramoyl-L-alanyl-D-glutamate:(L)-meso-2,6-diaminoheptanedioate gamma-ligase (ADP-forming) (rxn02011_c0), EC 6.3.2.13
   ATP + meso-2,6-Diaminopimelate + UDP-N-acetylmuramoyl-L-alanyl-D-glutamate → Phosphate + H+ + ADP + UDP-N-acetylmuramoyl-L-alanyl-D-gamma-glutamyl-meso-2-6-diaminopimelate  (cytosol)
   Genes: CP011968_1_2625

4. UDP-N-acetylmuramoyl-L-alanyl-D-glutamyl-meso-2,6-diaminoheptanedioate:D-alanyl-D-alanine ligase(ADP-forming) (rxn03164_c0), EC 6.3.2.10
   ATP + Ala-Ala + UDP-N-acetylmuramoyl-L-alanyl-D-gamma-glutamyl-meso-2-6-diaminopimelate → Phosphate + H+ + ADP + UDP-N-acetylmuramoyl-L-alanyl-D-glutamyl-6-carboxy-L-lysyl-D-alanyl- D-alanine  (cytosol)
   Genes: CP011968_1_2616

5. Phosphoenolpyruvate:UDP-N-acetyl-D-glucosamine 1-carboxyvinyl-transferase (rxn00461_c0), EC 2.5.1.7
   Phosphoenolpyruvate + UDP-N-acetylglucosamine → Phosphate + UDP-N-acetylglucosamine enolpyruvate  (cytosol)
   Genes: CP011968_1_132

6. UDP-N-acetylmuramate:NADP+ oxidoreductase (rxn02284_c0), EC 1.3.1.98
   H+ + NADH + UDP-N-acetylglucosamine enolpyruvate → NAD + UDP-MurNAc  (cytosol)
   Genes: CP011968_1_3320

7. UDP-N-acetylmuramate:L-alanine ligase (ADP-forming) (rxn02286_c0), EC 6.3.2.8
   ATP + L-Alanine + UDP-MurNAc → Phosphate + H+ + ADP + UDP-N-acetylmuramoyl-L-alanine  (cytosol)
   Genes: CP011968_1_3443

8. UDP-N-acetylmuramate:NADP+ oxidoreductase (rxn02285_c0), EC 1.3.1.98
   H+ + NADPH + UDP-N-acetylglucosamine enolpyruvate → NADP + UDP-MurNAc  (cytosol)
   Genes: CP011968_1_3320

9. D-AlanineD-Alanine ligase (ADP-forming) (rxn00851_c0), EC 6.3.2.4
   ATP + 2 D-Alanine → Phosphate + H+ + ADP + Ala-Ala  (cytosol)
   Genes: CP011968_1_1345 or CP011968_1_1569

10. UDP-N-acetylmuramoyl-L-alanyl-D-glutamyl-L-lysine:alanyl-D-alanine ligase (ADP-forming) (rxn03140_c0), EC 6.3.2.10
   ATP + Ala-Ala + UDP-N-acetylmuramoyl-L-alanyl-D-glutamyl-L-lysine → Phosphate + H+ + ADP + UDP-N-acetylmuramoyl-L-alanyl-D-glutamyl-L-lysyl-D-alanyl-D-alanine  (cytosol)
   Genes: CP011968_1_2616

Genes: CP011968_1_2205, CP011968_1_3488, CP011968_1_3504, CP011968_1_497, CP011968_1_132, CP011968_1_1345, CP011968_1_1569, CP011968_1_2614, CP011968_1_2625, CP011968_1_3320, CP011968_1_3443, CP011968_1_2616